A KEGG organism pathway
Organism: Saccharolobus islandicus Y.G.57.14 (Prokaryotes > Archaea > Thermoproteota > Saccharolobus)
Derived from the reference map by orthology, which does not show that the pathway is active here.

## Reaction sequence 1 (genes listed for only part of it)
(1) Pyruvate => (R)-2-Methylmalate. Reaction R07399. No gene is listed for this step.
(2) (R)-2-Methylmalate <=> 2-Methylmaleate. (R)-2-Methylmalate <=> 2-Methylmaleate + H2O (R03896, EC 4.2.1.35). Catalysed by 3-isopropylmalate/(R)-2-methylmalate dehydratase large subunit: YG5714_0262; 3-isopropylmalate/(R)-2-methylmalate dehydratase small subunit: YG5714_0261.
(3) 2-Methylmaleate <=> D-erythro-3-Methylmalate. 2-Methylmaleate + H2O <=> D-erythro-3-Methylmalate (R03898, EC 4.2.1.35). Catalysed by 3-isopropylmalate/(R)-2-methylmalate dehydratase large subunit: YG5714_0262; 3-isopropylmalate/(R)-2-methylmalate dehydratase small subunit: YG5714_0261.
(4) D-erythro-3-Methylmalate <=> 2-Oxobutanoate. 2-Oxobutanoate + CO2 + NADH + H+ <=> D-erythro-3-Methylmalate + NAD+ (R00994, EC 1.1.1.85). Catalysed by 3-isopropylmalate dehydrogenase: YG5714_1412.

## Further reactions
- Pyruvate => (S)-2-Acetolactate. (S)-2-Acetolactate + CO2 <=> 2 Pyruvate (R00226, EC 2.2.1.6). Catalysed by acetolactate synthase I/II/III large subunit: YG5714_0387, YG5714_1557, YG5714_2277.
- Itaconate <=> Itaconyl-CoA. ATP + Itaconate + CoA <=> ADP + Orthophosphate + Itaconyl-CoA (R02404, EC 6.2.1.5). Catalysed by succinyl-CoA synthetase alpha subunit: YG5714_0277; succinyl-CoA synthetase beta subunit: YG5714_0278.

## Compounds on the reference map, across all species
Pyruvate; Acetyl-CoA; L-Glutamate; 2-Oxoglutarate; Acetate; Glyoxylate; Propanoyl-CoA; 2-Oxobutanoate; cis-Aconitate; Itaconate; Itaconyl-CoA; 4-Methylene-L-glutamate; (R)-Acetoin; (3S)-Citramalyl-CoA; 4-Methylene-L-glutamine; Mesaconate; 2-Methylmaleate; trans-Aconitate; (R)-2-Methylmalate; (S)-2-Methylmalate; 2-Hydroxyglutarate; Propanoyl phosphate; L-threo-3-Methylaspartate; (S)-2-Acetolactate; L-erythro-3-Methylmalyl-CoA; 2-Methylfumaryl-CoA; L-threo-3-Methylmalate; Methyloxaloacetate; D-threo-3-Methylmalate; D-erythro-3-Methylmalate; Parapyruvate; 4-Hydroxy-4-methylglutamate; 4-Methylene-2-oxoglutarate; 4-Methyl-L-glutamate; 2-Hydroxyparaconate

This pathway is C5-Branched dibasic acid metabolism - Saccharolobus islandicus Y.G.57.14.
KEGG pathway siy00660
Class: Metabolism > Carbohydrate metabolism

## Related pathways
- Glycolysis / Gluconeogenesis; Citrate cycle (TCA cycle); Alanine, aspartate and glutamate metabolism; Valine, leucine and isoleucine biosynthesis; Pyruvate metabolism; Propanoate metabolism; Nicotinate and nicotinamide metabolism
